Galactose metabolism in Listeria monocytogenes
Subsystem of Listeria_monocytogenes_SLCC_7179 (opencobra/cobratoolbox), a genome-scale metabolic model of Listeria monocytogenes. It holds 7 reactions and 6 genes.

- NAD+ + Galactitol 1-phosphate ⇌ H+ + NADH + D-Tagatose 6-phosphate in the cytosol. Galactitol-1-phosphate dehydrogenase (EC 1.1.1.251, 1.1.1.), encoded by 879090.7.peg.2648 or 879090.7.peg.2647 or 879090.7.peg.482.
- H2O + Lactose → D-glucose + D-Galactose in the cytosol. b-galactosidase (EC 3.2.1.108, 3.2.1.23), no gene assigned.
- ATP + D-Galactose → H+ + ADP + (2R,3R,4S,5R,6R)-3,4,5-trihydroxy-6-(hydroxymethyl)oxan-2-yl phosphate in the cytosol. galactokinase, no gene assigned.
- UDPglucose + (2R,3R,4S,5R,6R)-3,4,5-trihydroxy-6-(hydroxymethyl)oxan-2-yl phosphate ⇌ D-Glucose 1-phosphate + UDP-D-galactose(2-) in the cytosol. UDPglucose--hexose-1-phosphate uridylyltransferase (EC 2.7.7.12), no gene assigned.
- H+ + UTP + D-Glucose 1-phosphate ⇌ Diphosphate + UDPglucose in the cytosol. UTP-glucose-1-phosphate uridylyltransferase, encoded by 879090.7.peg.1063.
- UDPglucose ⇌ UDP-D-galactose(2-) in the cytosol. UDPglucose 4-epimerase (EC 5.1.3.2), encoded by 879090.7.peg.2393.
- D-Tagatose 1,6-biphosphate ⇌ Dihydroxyacetone phosphate + Glyceraldehyde 3-phosphate in the cytosol. Tagatose-bisphosphate aldolase (EC 4.1.2.40), encoded by 879090.7.peg.2117.

Genes: 879090.7.peg.1063, 879090.7.peg.2648, 879090.7.peg.2647, 879090.7.peg.482, 879090.7.peg.2117, 879090.7.peg.2393